Ubiquinone and other terpenoid-quinone biosynthesis in Helicobacter pylori Hp A 5
Subsystem of AGORA2 Helicobacter pylori Hp A 5, a genome-scale metabolic model of Helicobacter pylori Hp A 5, version 2.01. It holds 19 reactions and 8 genes.
Reactions are grouped by the subsystem they have in other AGORA2 strains.

1. S-adenosylmethione:2-demthylmenaquinone methyltransferase (menaquinone 8)
   2-Demethylmenaquinone 8 + S-Adenosyl-L-methionine ⇌ S-Adenosyl-L-homocysteine + H+ + Menaquinone 8  (cytoplasm)
   Genes: 992033.3.1453.peg

2. Chorismate dehydratase
   chorismate → 3-[(1-Carboxyvinyl)oxy]benzoate + H2O  (cytoplasm)
   Genes: 992033.3.976.peg

3. Aminodeoxyfutalosine synthase
   3-[(1-Carboxyvinyl)oxy]benzoate + S-Adenosyl-L-methionine + H2O → 6-Amino-6-deoxyfutalosine + Bicarbonate + L-methionine  (cytoplasm)
   Genes: 992033.3.842.peg

4. Aminodeoxyfutalosine deaminase
   6-Amino-6-deoxyfutalosine + H2O → Futalosinate + Ammonium  (cytoplasm)
   Genes: 992033.3.182.peg

5. Futalosine hydrolase
   Futalosinate + H2O → Dehypoxanthine futalosinate + Hypoxanthine  (cytoplasm)
   Genes: 992033.3.182.peg

6. Dehypoxanthine futalosine:S-adenosyl-L-methionine oxidoreductase (cyclizing)
   S-Adenosyl-L-methionine + Dehypoxanthine futalosinate → Cyclic dehypoxanthine futalosine + 5-Deoxyadenosine + H+ + L-methionine  (cytoplasm)
   Genes: 992033.3.844.peg

7. 1,4-dihydroxy-6-naphthoate synthase (predicted reaction)
   Cyclic dehypoxanthine futalosine → 1,4-dihydroxy-6-naphthoate + D-Glyceraldehyde  (cytoplasm)
   Genes: 992033.3.249.peg

8. 1,4-dihydroxy-6-naphthoate octaprenyltransferase (predicted reaction)
   1,4-dihydroxy-6-naphthoate + H+ + all-trans-Octaprenyl diphosphate → 2-Demethylmenaquinol 8 + CO2 + Diphosphate  (cytoplasm)
   Genes: 992033.3.634.peg or 992033.3.1369.peg

9. S-adenosylmethione:2-demthylmenaquinole methyltransferase (menaquinone 8), EC 2.1.1.163
   2-Demethylmenaquinol 8 + S-Adenosyl-L-methionine → S-Adenosyl-L-homocysteine + H+ + Menaquinol 8  (cytoplasm)

10. Aminodeoxyfutalosine nucleosidase
   6-Amino-6-deoxyfutalosine + H2O → Adenine + Dehypoxanthine futalosinate + H+  (cytoplasm)
   Genes: 992033.3.182.peg

11. Chorismate pyruvate lyase, EC 4.1.3.40
   chorismate → 4-hydroxybenzoate + Pyruvate  (cytoplasm)

12. Hydroxybenzoate octaprenyltransferase, EC 2.5.1.39
   4-hydroxybenzoate + all-trans-Octaprenyl diphosphate → 3-Octaprenyl-4-hydroxybenzoate + Diphosphate  (cytoplasm)

13. Octaprenyl-hydroxybenzoate decarboxylase, EC 4.1.1.-
   3-Octaprenyl-4-hydroxybenzoate + H+ → 2-Octaprenylphenol + CO2  (cytoplasm)

14. 2-Octaprenylphenol hydroxylase (anaerobic)
   2-Octaprenylphenol + 2 ATP + 3 H2O + NAD+ → 2-Octaprenyl-6-hydroxyphenol + 2 ADP + 3 H+ + NADH + 2 phosphate  (cytoplasm)

15. 2-octaprenyl-6-hydroxyphenol methylase, EC 2.1.1.222, 2.1.1.64
   2-Octaprenyl-6-hydroxyphenol + S-Adenosyl-L-methionine → 2-Octaprenyl-6-methoxyphenol + S-Adenosyl-L-homocysteine + H+  (cytoplasm)

16. 2-octaprenyl-6-methoxyphenol hydroxylase (anaerobic), EC 1.14.13.-
   2-Octaprenyl-6-methoxyphenol + 2 ATP + 3 H2O + NAD+ → 2-Octaprenyl-6-methoxy-1,4-benzoquinol + 2 ADP + 3 H+ + NADH + 2 phosphate  (cytoplasm)

17. 2-Octaprenyl-6-methoxy-benzoquinol methylase, EC 2.1.1.201
   2-Octaprenyl-6-methoxy-1,4-benzoquinol + S-Adenosyl-L-methionine → 2-Octaprenyl-3-methyl-6-methoxy- 1,4-benzoquinol + S-Adenosyl-L-homocysteine + H+  (cytoplasm)

18. 2-Octaprenyl-3-methyl-6-methoxy-1,4-benzoquinol hydroxylase (anaerobic), EC 1.14.13.-
   2-Octaprenyl-3-methyl-6-methoxy- 1,4-benzoquinol + 2 ATP + 3 H2O + NAD+ → 2-Octaprenyl-3-methyl-5-hydroxy-6-methoxy-1,4-benzoquinol + 2 ADP + 3 H+ + NADH + 2 phosphate  (cytoplasm)

19. 3-Dimethylubiquinonol 3-methyltransferase, EC 2.1.1.64
   2-Octaprenyl-3-methyl-5-hydroxy-6-methoxy-1,4-benzoquinol + S-Adenosyl-L-methionine → S-Adenosyl-L-homocysteine + H+ + Ubiquinol-8  (cytoplasm)

Genes: 992033.3.182.peg, 992033.3.842.peg, 992033.3.1453.peg, 992033.3.976.peg, 992033.3.634.peg, 992033.3.1369.peg, 992033.3.249.peg, 992033.3.844.peg